# Metabolic pathways - Ectothiorhodospira haloalkaliphila (part 3 of 6)
KEGG pathway hhc01100
Organism: Ectothiorhodospira haloalkaliphila (Prokaryotes > Bacteria > other Gammaproteobacteria > Ectothiorhodospira)
Derived from the reference map by orthology, which does not show that the pathway is active here.
Only part of this genome's gene assignments is listed here.

## dTDP-L-Rha biosynthesis, Glc-1P => dTDP-L-Rha (module M00793, complete in this genome)
Step 2: dTDP-glucose <=> dTDP-4-oxo-6-deoxy-D-glucose. dTDP-glucose <=> dTDP-4-oxo-6-deoxy-D-glucose + H2O (R06513, EC 4.2.1.46). Catalysed by dTDP-glucose 4,6-dehydratase: M911_07745, M911_12010.
Step 3: dTDP-4-oxo-6-deoxy-D-glucose <=> dTDP-4-dehydro-beta-L-rhamnose (R06514, EC 5.1.3.13). Catalysed by dTDP-4-dehydrorhamnose 3,5-epimerase: M911_07735, M911_12005.
Step 4: dTDP-4-dehydro-beta-L-rhamnose <=> dTDP-L-rhamnose. dTDP-L-rhamnose + NADP+ <=> dTDP-4-dehydro-beta-L-rhamnose + NADPH + H+ (R02777, EC 1.1.1.133). Catalysed by dTDP-4-dehydrorhamnose reductase: M911_12060.

## Glycogen biosynthesis, glucose-1P => glycogen/starch (module M00854, complete in this genome)
Step 1: D-Glucose 1-phosphate <=> UDP-glucose. UTP + D-Glucose 1-phosphate <=> Diphosphate + UDP-glucose (R00289, EC 2.7.7.9). Catalysed by UTP--glucose-1-phosphate uridylyltransferase: M911_08365.
Step 2: UDP-glucose <=> Amylose. Reaction R00292.
Step 3: From the substrate of step 1: D-Glucose 1-phosphate <=> ADP-glucose. ATP + D-Glucose 1-phosphate <=> Diphosphate + ADP-glucose (R00948, EC 2.7.7.27). Catalysed by glucose-1-phosphate adenylyltransferase: glgC (M911_08175).
Step 4: ADP-glucose <=> Amylose. ADP-glucose + Amylose <=> ADP + Amylose (R02421, EC 2.4.1.21). Catalysed by starch synthase: M911_03675.
Step 5: Amylose <=> Starch (R02110, EC 2.4.1.18). Catalysed by 1,4-alpha-glucan branching enzyme: M911_08170.

## Lipoic acid biosynthesis, plants and bacteria, octanoyl-ACP => dihydrolipoyl-E2/H (module M00881, complete in this genome)
Step 1: Octanoyl-[acp] <=> [Lipoyl-carrier protein E2]-N6-octanoyl-L-lysine. Octanoyl-[acp] + Lipoyl-carrier protein E2 <=> [Lipoyl-carrier protein E2]-N6-octanoyl-L-lysine + Acyl-carrier protein (R12427, EC 2.3.1.181). Catalysed by lipoyl(octanoyl) transferase: M911_03385.
Step 2: [Lipoyl-carrier protein E2]-N6-octanoyl-L-lysine <=> Enzyme N6-(dihydrolipoyl)lysine. [Lipoyl-carrier protein E2]-N6-octanoyl-L-lysine + [Fe-S] cluster scaffold protein carrying a [4Fe-4S]2+ cluster + 2 S-Adenosyl-L-methionine + 2 Reduced [2Fe-2S] ferredoxin + 8 H+ <=> Enzyme N6-(dihydrolipoyl)lysine + [Fe-S] cluster scaffold protein + 2 Hydrogen sulfide + 4 Fe2+ + 2 L-Methionine + 2 5'-Deoxyadenosine + 2 Oxidized [2Fe-2S] ferredoxin (R12423, EC 2.8.1.8). Catalysed by lipoyl synthase: M911_01920.
Step 3: From the substrate of step 1: Octanoyl-[acp] <=> [Glycine cleavage system H]-N6-octanoyl-L-lysine. Octanoyl-[acp] + Glycine cleavage system H <=> [Glycine cleavage system H]-N6-octanoyl-L-lysine + Acyl-carrier protein (R12428, EC 2.3.1.181). Catalysed by lipoyl(octanoyl) transferase: M911_03385.
Step 4: [Glycine cleavage system H]-N6-octanoyl-L-lysine <=> Dihydrolipoylprotein. [Glycine cleavage system H]-N6-octanoyl-L-lysine + [Fe-S] cluster scaffold protein carrying a [4Fe-4S]2+ cluster + 2 S-Adenosyl-L-methionine + 2 Reduced [2Fe-2S] ferredoxin + 8 H+ <=> Dihydrolipoylprotein + [Fe-S] cluster scaffold protein + 2 Hydrogen sulfide + 4 Fe2+ + 2 L-Methionine + 2 5'-Deoxyadenosine + 2 Oxidized [2Fe-2S] ferredoxin (R12424, EC 2.8.1.8). Catalysed by lipoyl synthase: M911_01920.

## C10-C20 isoprenoid biosynthesis, bacteria (module M00364, complete in this genome)
Step 1: Dimethylallyl diphosphate + Isopentenyl diphosphate <=> Geranyl diphosphate. Dimethylallyl diphosphate + Isopentenyl diphosphate <=> Diphosphate + Geranyl diphosphate (R01658, EC 2.5.1.1). Catalysed by geranylgeranyl diphosphate synthase, type II: M911_03205, M911_10365.
Step 2: Geranyl diphosphate + Isopentenyl diphosphate <=> trans,trans-Farnesyl diphosphate. Geranyl diphosphate + Isopentenyl diphosphate <=> Diphosphate + trans,trans-Farnesyl diphosphate (R02003, EC 2.5.1.10). Catalysed by geranylgeranyl diphosphate synthase, type II: M911_03205, M911_10365.
Step 3: trans,trans-Farnesyl diphosphate + Isopentenyl diphosphate <=> Geranylgeranyl diphosphate. trans,trans-Farnesyl diphosphate + Isopentenyl diphosphate <=> Diphosphate + Geranylgeranyl diphosphate (R02061, EC 2.5.1.29). Catalysed by geranylgeranyl diphosphate synthase, type II: M911_03205, M911_10365.

## Proline biosynthesis, glutamate => proline (module M00015, complete in this genome)
Step 1: L-Glutamate <=> L-Glutamyl 5-phosphate. ATP + L-Glutamate <=> ADP + L-Glutamyl 5-phosphate (R00239, EC 2.7.2.11). Catalysed by glutamate 5-kinase: M911_16270.
Step 2: L-Glutamyl 5-phosphate <=> L-Glutamate 5-semialdehyde. L-Glutamate 5-semialdehyde + Orthophosphate + NADP+ <=> L-Glutamyl 5-phosphate + NADPH + H+ (R03313, EC 1.2.1.41). Catalysed by glutamate-5-semialdehyde dehydrogenase: M911_11565.
Step 3: L-Glutamate 5-semialdehyde <=> (S)-1-Pyrroline-5-carboxylate. L-Glutamate 5-semialdehyde <=> (S)-1-Pyrroline-5-carboxylate + H2O (R03314). Non-enzymatic.
Step 4: (S)-1-Pyrroline-5-carboxylate <=> L-Proline. L-Proline + NADP+ <=> (S)-1-Pyrroline-5-carboxylate + NADPH + H+ (R01251, EC 1.5.1.2). Catalysed by pyrroline-5-carboxylate reductase: M911_14815.

## Phosphatidylcholine (PC) biosynthesis, PE => PC (module M00091, complete in this genome)
Step 1: Phosphatidylethanolamine <=> Phosphatidyl-N-methylethanolamine. S-Adenosyl-L-methionine + Phosphatidylethanolamine <=> S-Adenosyl-L-homocysteine + Phosphatidyl-N-methylethanolamine (R02056, EC 2.1.1.17). Catalysed by phosphatidylethanolamine/phosphatidyl-N-methylethanolamine N-methyltransferase: M911_04660, M911_13630.
Step 2: Phosphatidyl-N-methylethanolamine <=> Phosphatidyl-N-dimethylethanolamine. S-Adenosyl-L-methionine + Phosphatidyl-N-methylethanolamine <=> S-Adenosyl-L-homocysteine + Phosphatidyl-N-dimethylethanolamine (R03424, EC 2.1.1.71). Catalysed by phosphatidylethanolamine/phosphatidyl-N-methylethanolamine N-methyltransferase: M911_04660, M911_13630.
Step 3: Phosphatidyl-N-dimethylethanolamine <=> Phosphatidylcholine. S-Adenosyl-L-methionine + Phosphatidyl-N-dimethylethanolamine <=> S-Adenosyl-L-homocysteine + Phosphatidylcholine (R01320, EC 2.1.1.71). Catalysed by phosphatidylethanolamine/phosphatidyl-N-methylethanolamine N-methyltransferase: M911_04660, M911_13630.

## Phosphatidylethanolamine (PE) biosynthesis, PA => PS => PE (module M00093, complete in this genome)
Step 1: Phosphatidate <=> CDP-diacylglycerol. CTP + Phosphatidate <=> Diphosphate + CDP-diacylglycerol (R01799, EC 2.7.7.41). Catalysed by phosphatidate cytidylyltransferase: M911_05345.
Step 2: CDP-diacylglycerol <=> Phosphatidylserine. CDP-diacylglycerol + L-Serine <=> CMP + Phosphatidylserine (R01800, EC 2.7.8.8). Catalysed by CDP-diacylglycerol---serine O-phosphatidyltransferase: M911_04275.
Step 3: Phosphatidylserine <=> Phosphatidylethanolamine. Phosphatidylserine <=> Phosphatidylethanolamine + CO2 (R02055, EC 4.1.1.65). Catalysed by phosphatidylserine decarboxylase: M911_04270, M911_05890.

## GDP-Man biosynthesis, Fru-6P => GDP-Man (module M01000, complete in this genome)
Step 1: D-Fructose 6-phosphate <=> D-Mannose 6-phosphate. D-Mannose 6-phosphate <=> D-Fructose 6-phosphate (R00772, EC 5.3.1.8). Catalysed by mannose-1-phosphate guanylyltransferase / mannose-6-phosphate isomerase: cpsB (M911_10305).
Step 2: D-Mannose 6-phosphate <=> D-Mannose 1-phosphate (R01818, EC 5.4.2.8). Catalysed by phosphomannomutase: M911_10495; phosphomannomutase / phosphoglucomutase: M911_00625.
Step 3: D-Mannose 1-phosphate <=> GDP-mannose. GTP + D-Mannose 1-phosphate <=> Diphosphate + GDP-mannose (R00885, EC 2.7.7.13). Catalysed by mannose-1-phosphate guanylyltransferase / mannose-6-phosphate isomerase: cpsB.

## Glutathione biosynthesis, glutamate => glutathione (module M00118, complete in this genome)
Step 1: L-Glutamate <=> gamma-L-Glutamyl-L-cysteine. ATP + L-Glutamate + L-Cysteine <=> ADP + Orthophosphate + gamma-L-Glutamyl-L-cysteine (R00894, EC 6.3.2.2). Catalysed by glutamate---cysteine ligase: M911_07460.
Step 2: gamma-L-Glutamyl-L-cysteine <=> Glutathione. ATP + gamma-L-Glutamyl-L-cysteine + Glycine <=> ADP + Orthophosphate + Glutathione (R00497, EC 6.3.2.3). Catalysed by glutathione synthase: M911_15000.

## Phosphate acetyltransferase-acetate kinase pathway, acetyl-CoA => acetate (module M00579, complete in this genome)
Step 1: Acetyl-CoA <=> Acetyl phosphate. Acetyl-CoA + Orthophosphate <=> CoA + Acetyl phosphate (R00230, EC 2.3.1.8). Catalysed by phosphate acetyltransferase: M911_07305.
Step 2: Acetyl phosphate <=> Acetate. ATP + Acetate <=> ADP + Acetyl phosphate (R00315, EC 2.7.2.1). Catalysed by acetate kinase: M911_07310.

## Proline degradation, proline => glutamate (module M00970, complete in this genome)
Step 1: L-Proline <=> (S)-1-Pyrroline-5-carboxylate. L-Proline + Quinone <=> (S)-1-Pyrroline-5-carboxylate + Hydroquinone (R01253, EC 1.5.5.2). Catalysed by RHH-type transcriptional regulator, proline utilization regulon repressor / proline dehydrogenase / delta 1-pyrroline-5-carboxylate dehydrogenase: M911_09805.
Step 2: (S)-1-Pyrroline-5-carboxylate <=> L-Glutamate 5-semialdehyde. L-Glutamate 5-semialdehyde <=> (S)-1-Pyrroline-5-carboxylate + H2O (R03314). Non-enzymatic.
Step 3: L-Glutamate 5-semialdehyde <=> L-Glutamate. L-Glutamate 5-semialdehyde + NADP+ + H2O <=> L-Glutamate + NADPH + H+ (R13148, EC 1.2.1.88). Catalysed by RHH-type transcriptional regulator, proline utilization regulon repressor / proline dehydrogenase / delta 1-pyrroline-5-carboxylate dehydrogenase: M911_09805.

## Reductive citrate cycle (Arnon-Buchanan cycle) (module M00173, partly present)
Step 1: Acetyl-CoA <=> Pyruvate. Reaction R01196 (M911_09305), as in the alternative to steps 1-3 of module M00307. Alternatively: Reaction R10866 (M911_09305), as in the alternative to steps 1-3 of module M00307.
Step 2: Pyruvate <=> Phosphoenolpyruvate. ATP + Pyruvate + H2O <=> AMP + Phosphoenolpyruvate + Orthophosphate (R00199, EC 2.7.9.2). Catalysed by pyruvate, water dikinase: M911_14855.
Step 3: Phosphoenolpyruvate <=> Oxaloacetate. Orthophosphate + Oxaloacetate <=> H2O + Phosphoenolpyruvate + CO2 (R00345, EC 4.1.1.31). Catalysed by phosphoenolpyruvate carboxylase: M911_03670.
  Alternative to steps 2-3: Pyruvate <=> Oxaloacetate. ATP + Pyruvate + HCO3- <=> ADP + Orthophosphate + Oxaloacetate (R00344, EC 6.4.1.1). Catalysed by pyruvate carboxylase subunit A: M911_09600; pyruvate carboxylase subunit B: M911_09605.
Step 4: Oxaloacetate <=> (S)-Malate. Reaction R00342 (M911_15375), as in step 8 of module M00982.
Step 5: (S)-Malate <=> Fumarate. Reaction R01082 (M911_12650, aspA), as in step 7 of module M00982.
Step 6: Fumarate <=> Succinate. Reaction R02164 (M911_10695, M911_10700, M911_10690, M911_06910, M911_06905), as in step 6 of module M00982.
Step 7: Succinate <=> Succinyl-CoA. Reaction R00405 (M911_02810, sucC), as in step 4 of module M00011.
Step 8: Succinyl-CoA <=> 2-Oxoglutarate. Reaction R01197.
Step 9: 2-Oxoglutarate <=> Isocitrate. Reaction R00267 (M911_09035), as in step 3 of module M00010.
Step 10: Isocitrate <=> cis-Aconitate. Reaction R01900 (acnA, M911_09055), as in step 2 of module M00010.
Step 11: cis-Aconitate <=> Citrate. Reaction R01325 (acnA, M911_09055), as in step 2 of module M00010.
Step 12: Citrate <=> (3S)-Citryl-CoA. Reaction R01322.
Step 13: (3S)-Citryl-CoA <=> Oxaloacetate + Acetyl-CoA. Reaction R00354.

## Cobalamin biosynthesis, anaerobic, uroporphyrinogen III => sirohydrochlorin => cobyrinate a,c-diamide (module M00924, partly present)
Step 1: Uroporphyrinogen III <=> Precorrin 2. Reaction R03194 (M911_06480, M911_00250, M911_00155), as in step 6 of module M00846.
Step 2: Precorrin 2 <=> Sirohydrochlorin. Reaction R03947 (M911_06480), as in step 7 of module M00846.
Step 3: Sirohydrochlorin <=> Cobalt-sirohydrochlorin. Reaction R05807.
Step 4: Cobalt-sirohydrochlorin <=> Cobalt-factor III. Cobalt-sirohydrochlorin + S-Adenosyl-L-methionine <=> Cobalt-factor III + S-Adenosyl-L-homocysteine (R05808, EC 2.1.1.151). Catalysed by precorrin-2/cobalt-factor-2 C20-methyltransferase: M911_00290.
Step 5: Cobalt-factor III <=> Cobalt-precorrin 4. S-Adenosyl-L-methionine + Cobalt-factor III + Reduced acceptor <=> S-Adenosyl-L-homocysteine + Cobalt-precorrin 4 + Acceptor (R11580, EC 2.1.1.272). Catalysed by precorrin-3B C17-methyltransferase / cobalt-factor III methyltransferase: M911_00285.
Step 6: Cobalt-precorrin 4 <=> Cobalt-precorrin 5A. Reaction R05810.
Step 7: Cobalt-precorrin 5A <=> Cobalt-precorrin 5B. Cobalt-precorrin 5A + H2O <=> Cobalt-precorrin 5B + Acetaldehyde (R07772, EC 3.7.1.12). Catalysed by cobalt-precorrin 5A hydrolase: M911_06945.
Step 8: Cobalt-precorrin 5B <=> Cobalt-precorrin 6. Cobalt-precorrin 5B + S-Adenosyl-L-methionine <=> Cobalt-precorrin 6 + S-Adenosyl-L-homocysteine (R07773, EC 2.1.1.195). Catalysed by cobalt-precorrin-5B (C1)-methyltransferase: M911_00255.
Step 9: Cobalt-precorrin 6 <=> Cobalt-dihydro-precorrin 6. Cobalt-precorrin 6 + NADH + H+ <=> Cobalt-dihydro-precorrin 6 + NAD+ (R05812, EC 1.3.1.106). Catalysed by precorrin-6A/cobalt-precorrin-6A reductase: M911_00280.
Step 10: Cobalt-dihydro-precorrin 6 <=> Cobalt-precorrin 7. Cobalt-dihydro-precorrin 6 + S-Adenosyl-L-methionine <=> Cobalt-precorrin 7 + S-Adenosyl-L-homocysteine + CO2 (R07774, EC 2.1.1.196). Catalysed by precorrin-6B C5,15-methyltransferase / cobalt-precorrin-6B C5,C15-methyltransferase: M911_00275.
Step 11: Cobalt-precorrin 7 <=> Cobalt-precorrin 8. Cobalt-precorrin 7 + S-Adenosyl-L-methionine <=> Cobalt-precorrin 8 + S-Adenosyl-L-homocysteine (R07775, EC 2.1.1.289). Catalysed by precorrin-6B C5,15-methyltransferase / cobalt-precorrin-6B C5,C15-methyltransferase: M911_00275.
Step 12: Cobalt-precorrin 8 <=> Cobyrinate (R05814, EC 5.4.99.60). Catalysed by precorrin-8X/cobalt-precorrin-8 methylmutase: cobH (M911_00295).
Step 13: Cobyrinate <=> Cob(II)yrinate a,c diamide. Cobyrinate + 2 L-Glutamine + 2 ATP + 2 H2O <=> Cob(II)yrinate a,c diamide + 2 L-Glutamate + 2 ADP + 2 Orthophosphate (R05815, EC 6.3.5.11). Catalysed by cobyrinic acid a,c-diamide synthase: M911_11135.

## Lysine biosynthesis, succinyl-DAP pathway, aspartate => lysine (module M00016, partly present)
Step 1: L-Aspartate <=> 4-Phospho-L-aspartate. ATP + L-Aspartate <=> ADP + 4-Phospho-L-aspartate (R00480, EC 2.7.2.4). Catalysed by aspartate kinase: M911_06050.
Step 2: 4-Phospho-L-aspartate <=> L-Aspartate 4-semialdehyde. L-Aspartate 4-semialdehyde + Orthophosphate + NADP+ <=> 4-Phospho-L-aspartate + NADPH + H+ (R02291, EC 1.2.1.11). Catalysed by aspartate-semialdehyde dehydrogenase: M911_05935.
Step 3: L-Aspartate 4-semialdehyde <=> (2S,4S)-4-Hydroxy-2,3,4,5-tetrahydrodipicolinate. L-Aspartate 4-semialdehyde + Pyruvate <=> (2S,4S)-4-Hydroxy-2,3,4,5-tetrahydrodipicolinate + H2O (R10147, EC 4.3.3.7). Catalysed by 4-hydroxy-tetrahydrodipicolinate synthase: M911_03180.
Step 4: (2S,4S)-4-Hydroxy-2,3,4,5-tetrahydrodipicolinate <=> 2,3,4,5-Tetrahydrodipicolinate. 2,3,4,5-Tetrahydrodipicolinate + NAD+ + H2O <=> (2S,4S)-4-Hydroxy-2,3,4,5-tetrahydrodipicolinate + NADH + H+ (R04198, EC 1.17.1.8). Catalysed by 4-hydroxy-tetrahydrodipicolinate reductase: M911_04465. Alternatively: 2,3,4,5-Tetrahydrodipicolinate + NADP+ + H2O <=> (2S,4S)-4-Hydroxy-2,3,4,5-tetrahydrodipicolinate + NADPH + H+ (R04199, EC 1.17.1.8). Catalysed by 4-hydroxy-tetrahydrodipicolinate reductase: M911_04465.
Step 5: 2,3,4,5-Tetrahydrodipicolinate <=> N-Succinyl-2-L-amino-6-oxoheptanedioate. Succinyl-CoA + 2,3,4,5-Tetrahydrodipicolinate + H2O <=> CoA + N-Succinyl-2-L-amino-6-oxoheptanedioate (R04365, EC 2.3.1.117). Catalysed by 2,3,4,5-tetrahydropyridine-2,6-dicarboxylate N-succinyltransferase: dapD (M911_05300).
Step 6: N-Succinyl-2-L-amino-6-oxoheptanedioate <=> N-Succinyl-LL-2,6-diaminoheptanedioate. N-Succinyl-LL-2,6-diaminoheptanedioate + 2-Oxoglutarate <=> N-Succinyl-2-L-amino-6-oxoheptanedioate + L-Glutamate (R04475, EC 2.6.1.17). Catalysed by acetylornithine/N-succinyldiaminopimelate aminotransferase: M911_12565; N-succinyldiaminopimelate aminotransferase: M911_05305.
Step 7: N-Succinyl-LL-2,6-diaminoheptanedioate <=> LL-2,6-Diaminoheptanedioate. Reaction R02734.
Step 8: LL-2,6-Diaminoheptanedioate <=> meso-2,6-Diaminoheptanedioate (R02735, EC 5.1.1.7). Catalysed by diaminopimelate epimerase: dapF (M911_00445).
Step 9: meso-2,6-Diaminoheptanedioate <=> L-Lysine. meso-2,6-Diaminoheptanedioate <=> L-Lysine + CO2 (R00451, EC 4.1.1.20). Catalysed by diaminopimelate decarboxylase: M911_00335, M911_15590.

## Cobalamin biosynthesis, cobyrinate a,c-diamide => cobalamin (module M00122, partly present)
Step 1: Cob(II)yrinate a,c diamide <=> Adenosyl cobyrinate a,c diamide. Reaction R12184.
Step 2: Adenosyl cobyrinate a,c diamide <=> Adenosyl cobyrinate hexaamide. Adenosyl cobyrinate a,c diamide + 4 L-Glutamine + 4 ATP + 4 H2O <=> Adenosyl cobyrinate hexaamide + 4 L-Glutamate + 4 Orthophosphate + 4 ADP (R05225, EC 6.3.5.10). Catalysed by adenosylcobyric acid synthase: M911_01040, M911_01045, M911_11120.
Step 3: Adenosyl cobyrinate hexaamide <=> Adenosyl cobinamide. ATP + Adenosyl cobyrinate hexaamide + (R)-1-Aminopropan-2-ol <=> ADP + Orthophosphate + Adenosyl cobinamide (R07302, EC 6.3.1.10). Catalysed by adenosylcobinamide-phosphate synthase: M911_11130.
Step 4: Adenosyl cobinamide <=> Adenosyl cobinamide phosphate. Adenosyl cobinamide + ATP <=> Adenosyl cobinamide phosphate + ADP (R05221, EC 2.7.1.156). Catalysed by adenosylcobinamide kinase / adenosylcobinamide-phosphate guanylyltransferase: M911_11115. Alternatively: Adenosyl cobinamide + GTP <=> Adenosyl cobinamide phosphate + GDP (R06558, EC 2.7.1.156). Catalysed by adenosylcobinamide kinase / adenosylcobinamide-phosphate guanylyltransferase: M911_11115.
  Alternative to steps 3-4: Adenosyl cobyrinate hexaamide <=> Adenosyl cobinamide phosphate. Adenosyl cobyrinate hexaamide + D-1-Aminopropan-2-ol O-phosphate + ATP <=> Adenosyl cobinamide phosphate + ADP + Orthophosphate (R06529, EC 6.3.1.10). Catalysed by adenosylcobinamide-phosphate synthase: M911_11130.
Step 5: Adenosyl cobinamide phosphate <=> Adenosine-GDP-cobinamide. Adenosyl cobinamide phosphate + GTP <=> Adenosine-GDP-cobinamide + Diphosphate (R05222, EC 2.7.7.62). Catalysed by adenosylcobinamide kinase / adenosylcobinamide-phosphate guanylyltransferase: M911_11115.
Step 6: New starting compound: Dimethylbenzimidazole <=> N1-(5-Phospho-alpha-D-ribosyl)-5,6-dimethylbenzimidazole. Nicotinate D-ribonucleotide + Dimethylbenzimidazole <=> Nicotinate + N1-(5-Phospho-alpha-D-ribosyl)-5,6-dimethylbenzimidazole + H+ (R04148, EC 2.4.2.21). Catalysed by nicotinate-nucleotide--dimethylbenzimidazole phosphoribosyltransferase: M911_11110.
Step 7: N1-(5-Phospho-alpha-D-ribosyl)-5,6-dimethylbenzimidazole <=> alpha-Ribazole. N1-(5-Phospho-alpha-D-ribosyl)-5,6-dimethylbenzimidazole + H2O <=> alpha-Ribazole + Orthophosphate (R04594, EC 3.1.3.73). Catalysed by alpha-ribazole phosphatase: M911_07600, M911_11105.
Step 8: Adenosine-GDP-cobinamide + alpha-Ribazole <=> Cobamide coenzyme. Cobamide coenzyme + GMP <=> Adenosine-GDP-cobinamide + alpha-Ribazole (R05223, EC 2.7.8.26). Catalysed by adenosylcobinamide-GDP ribazoletransferase: M911_11100.

## Deoxyribonucleotide biosynthesis, ADP/GDP/CDP/UDP => dATP/dGTP/dCTP/dUTP (module M00053, partly present)
Step 1: ADP <=> dADP. dADP + Thioredoxin disulfide + H2O <=> Thioredoxin + ADP (R02017, EC 1.17.4.1). Catalysed by ribonucleoside-diphosphate reductase alpha chain: M911_03285.
Step 2: dADP <=> dATP. ATP + dADP <=> ADP + dATP (R01137, EC 2.7.4.6). Catalysed by nucleoside-diphosphate kinase: M911_10775.
Step 3: New starting compound: GDP <=> dGDP. dGDP + Thioredoxin disulfide + H2O <=> GDP + Thioredoxin (R02019, EC 1.17.4.1). Catalysed by ribonucleoside-diphosphate reductase alpha chain: M911_03285.
Step 4: dGDP <=> dGTP. ATP + dGDP <=> ADP + dGTP (R01857, EC 2.7.4.6). Catalysed by nucleoside-diphosphate kinase: M911_10775.
Step 5: New starting compound: CDP <=> dCDP. dCDP + Thioredoxin disulfide + H2O <=> Thioredoxin + CDP (R02024, EC 1.17.4.1). Catalysed by ribonucleoside-diphosphate reductase alpha chain: M911_03285.
Step 6: dCDP <=> dCTP. ATP + dCDP <=> ADP + dCTP (R02326, EC 2.7.4.6). Catalysed by nucleoside-diphosphate kinase: M911_10775.
Step 7: New starting compound: UDP <=> dUDP. dUDP + Thioredoxin disulfide + H2O <=> Thioredoxin + UDP (R02018, EC 1.17.4.1). Catalysed by ribonucleoside-diphosphate reductase alpha chain: M911_03285.
Step 8: dUDP <=> dUTP. ATP + dUDP <=> ADP + dUTP (R02331, EC 2.7.4.6). Catalysed by nucleoside-diphosphate kinase: M911_10775.

## Menaquinone biosynthesis, chorismate (+ polyprenyl-PP) => menaquinol (module M00116, partly present)
Step 1: Chorismate <=> Isochorismate (R01717, EC 5.4.4.2). Catalysed by menaquinone-specific isochorismate synthase: M911_03125.
Step 2: Isochorismate <=> 2-Succinyl-5-enolpyruvyl-6-hydroxy-3-cyclohexene-1-carboxylate. Reaction R08165.
Step 3: 2-Succinyl-5-enolpyruvyl-6-hydroxy-3-cyclohexene-1-carboxylate <=> (1R,6R)-6-Hydroxy-2-succinylcyclohexa-2,4-diene-1-carboxylate. 2-Succinyl-5-enolpyruvyl-6-hydroxy-3-cyclohexene-1-carboxylate <=> (1R,6R)-6-Hydroxy-2-succinylcyclohexa-2,4-diene-1-carboxylate + Pyruvate (R08166, EC 4.2.99.20). Catalysed by 2-succinyl-6-hydroxy-2,4-cyclohexadiene-1-carboxylate synthase: M911_03115.
Step 4: (1R,6R)-6-Hydroxy-2-succinylcyclohexa-2,4-diene-1-carboxylate <=> 2-Succinylbenzoate. 2-Succinylbenzoate + H2O <=> (1R,6R)-6-Hydroxy-2-succinylcyclohexa-2,4-diene-1-carboxylate (R04031, EC 4.2.1.113). Catalysed by o-succinylbenzoate synthase: M911_03105.
Step 5: 2-Succinylbenzoate <=> 2-Succinylbenzoyl-CoA. ATP + 2-Succinylbenzoate + CoA <=> AMP + Diphosphate + 2-Succinylbenzoyl-CoA (R04030, EC 6.2.1.26). Catalysed by o-succinylbenzoate---CoA ligase: M911_03100.
Step 6: 2-Succinylbenzoyl-CoA <=> 1,4-Dihydroxy-2-naphthoyl-CoA. 2-Succinylbenzoyl-CoA <=> 1,4-Dihydroxy-2-naphthoyl-CoA + H2O (R07263, EC 4.1.3.36). Catalysed by naphthoate synthase: M911_03110.
Step 7: 1,4-Dihydroxy-2-naphthoyl-CoA <=> 1,4-Dihydroxy-2-naphthoate. 1,4-Dihydroxy-2-naphthoyl-CoA + H2O <=> 1,4-Dihydroxy-2-naphthoate + CoA (R07262, EC 3.1.2.28). Catalysed by 1,4-dihydroxy-2-naphthoyl-CoA hydrolase: M911_03095.
Step 8: 1,4-Dihydroxy-2-naphthoate + all-trans-Polyprenyl diphosphate <=> Demethylmenaquinol. all-trans-Polyprenyl diphosphate + 1,4-Dihydroxy-2-naphthoate <=> Demethylmenaquinol + Diphosphate + CO2 (R10757, EC 2.5.1.74). Catalysed by 1,4-dihydroxy-2-naphthoate polyprenyltransferase: M911_11710.
Step 9: Demethylmenaquinol <=> Menaquinol. Demethylmenaquinol + S-Adenosyl-L-methionine <=> Menaquinol + S-Adenosyl-L-homocysteine (R09736, EC 2.1.1.163). Catalysed by demethylmenaquinone methyltransferase / 2-methoxy-6-polyprenyl-1,4-benzoquinol methylase: ubiE, M911_03080.

## Heme biosynthesis, bacteria, glutamyl-tRNA => coproporphyrin III => heme (module M00926, partly present)
Step 1: L-Glutamyl-tRNA(Glu) <=> (S)-4-Amino-5-oxopentanoate. Reaction R04109 (M911_03405), as in step 2 of module M00121.
Step 2: (S)-4-Amino-5-oxopentanoate <=> 5-Aminolevulinate. Reaction R02272 (M911_03535), as in step 3 of module M00121.
Step 3: 5-Aminolevulinate <=> Porphobilinogen. Reaction R00036 (M911_00210), as in step 4 of module M00121.
Step 4: Porphobilinogen <=> Hydroxymethylbilane. Reaction R00084 (M911_00165), as in step 5 of module M00121.
Step 5: Hydroxymethylbilane <=> Uroporphyrinogen III. Reaction R03165 (M911_00160), as in step 6 of module M00121.
Step 6: Uroporphyrinogen III <=> Coproporphyrinogen III. Reaction R03197 (M911_15540), as in step 7 of module M00121.
Step 7: Coproporphyrinogen III <=> Coproporphyrin III. Coproporphyrinogen III + 3 Oxygen <=> Coproporphyrin III + 3 Hydrogen peroxide (R04178, EC 1.3.3.15). Catalysed by protoporphyrinogen/coproporphyrinogen III oxidase: M911_03075.
Step 8: Coproporphyrin III <=> Fe-coproporphyrin III. Fe-coproporphyrin III + 2 H+ <=> Coproporphyrin III + Fe2+ (R11329, EC 4.99.1.9). Catalysed by protoporphyrin/coproporphyrin ferrochelatase: hemH.
Step 9: Fe-coproporphyrin III <=> Heme. Reaction R11522.

## Cobalamin biosynthesis, aerobic, uroporphyrinogen III => precorrin 2 => cobyrinate a,c-diamide (module M00925, partly present)
Step 1: Uroporphyrinogen III <=> Precorrin 2. Reaction R03194 (M911_06480, M911_00250, M911_00155), as in step 6 of module M00846.
Step 2: Precorrin 2 <=> Precorrin 3A. S-Adenosyl-L-methionine + Precorrin 2 <=> S-Adenosyl-L-homocysteine + Precorrin 3A + H+ (R03948, EC 2.1.1.130). Catalysed by precorrin-2/cobalt-factor-2 C20-methyltransferase: M911_00290.
Step 3: Precorrin 3A <=> Precorrin 3B. Reaction R05217.
Step 4: Precorrin 3B <=> Precorrin 4. S-Adenosyl-L-methionine + Precorrin 3B <=> S-Adenosyl-L-homocysteine + Precorrin 4 (R05180, EC 2.1.1.131). Catalysed by precorrin-3B C17-methyltransferase / cobalt-factor III methyltransferase: M911_00285.
Step 5: Precorrin 4 <=> Precorrin 5. Reaction R05181.
Step 6: Precorrin 5 <=> Precorrin 6X. Reaction R05219.
Step 7: Precorrin 6X <=> Precorrin 6Y. Precorrin 6Y + NADP+ <=> Precorrin 6X + NADPH + H+ (R05150, EC 1.3.1.54). Catalysed by precorrin-6A/cobalt-precorrin-6A reductase: M911_00280.
Step 8: Precorrin 6Y <=> Precorrin 8X. 2 S-Adenosyl-L-methionine + Precorrin 6Y <=> 2 S-Adenosyl-L-homocysteine + Precorrin 8X + CO2 (R05149, EC 2.1.1.132). Catalysed by precorrin-6B C5,15-methyltransferase / cobalt-precorrin-6B C5,C15-methyltransferase: M911_00275.
Step 9: Precorrin 8X <=> Hydrogenobyrinate (R05177, EC 5.4.99.61). Catalysed by precorrin-8X/cobalt-precorrin-8 methylmutase: cobH.
Step 10: Hydrogenobyrinate <=> Hydrogenobyrinate a,c diamide. Hydrogenobyrinate + 2 L-Glutamine + 2 ATP + 2 H2O <=> Hydrogenobyrinate a,c diamide + 2 Orthophosphate + 2 L-Glutamate + 2 ADP (R05224, EC 6.3.5.9). Catalysed by cobyrinic acid a,c-diamide synthase: M911_11135.
Step 11: Hydrogenobyrinate a,c diamide <=> Cob(II)yrinate a,c diamide. Hydrogenobyrinate a,c diamide + Cobalt ion + ATP + H2O <=> Cob(II)yrinate a,c diamide + Orthophosphate + ADP + H+ (R05227, EC 6.6.1.2). Catalysed by cobaltochelatase CobN: M911_12940.

## Formaldehyde assimilation, serine pathway (module M00346, partly present)
Step 1: Glycine <=> L-Serine. 5,10-Methylenetetrahydrofolate + Glycine + H2O <=> Tetrahydrofolate + L-Serine (R00945, EC 2.1.2.1). Catalysed by glycine hydroxymethyltransferase: glyA (M911_08550).
Step 2: L-Serine <=> Hydroxypyruvate. L-Serine + Glyoxylate <=> Hydroxypyruvate + Glycine (R00588, EC 2.6.1.45). Catalysed by alanine-glyoxylate transaminase / serine-glyoxylate transaminase / serine-pyruvate transaminase: M911_08480.
Step 3: Hydroxypyruvate <=> D-Glycerate. D-Glycerate + NAD+ <=> Hydroxypyruvate + NADH + H+ (R01388, EC 1.1.1.29). Catalysed by glycerate dehydrogenase: M911_12425.
Step 4: D-Glycerate <=> 2-Phospho-D-glycerate. D-Glycerate + ATP <=> 2-Phospho-D-glycerate + ADP (R08572, EC 2.7.1.165). Catalysed by glycerate 2-kinase: M911_03850.
Step 5: 2-Phospho-D-glycerate <=> Phosphoenolpyruvate. Reaction R00658 (eno), as in step 2 of module M00003.
Step 6: Phosphoenolpyruvate <=> Oxaloacetate. Reaction R00345 (M911_03670), as in step 3 of module M00173.
Step 7: Oxaloacetate <=> (S)-Malate. Reaction R00342 (M911_15375), as in step 8 of module M00982.
Step 8: (S)-Malate <=> L-Malyl-CoA. Reaction R01256.
Step 9: L-Malyl-CoA <=> Glyoxylate. Reaction R00473.
Step 10: Glyoxylate <=> Glycine. Reaction R00588 (M911_08480), as in step 2 of module M00346.

## KDO2-lipid A biosynthesis, Raetz pathway, LpxL-LpxM type (module M00060, partly present)
Step 1: UDP-N-acetyl-alpha-D-glucosamine <=> UDP-3-O-(3-hydroxytetradecanoyl)-N-acetylglucosamine. (3R)-3-Hydroxytetradecanoyl-[acyl-carrier protein] + UDP-N-acetyl-alpha-D-glucosamine <=> Acyl-carrier protein + UDP-3-O-(3-hydroxytetradecanoyl)-N-acetylglucosamine (R04567, EC 2.3.1.129). Catalysed by UDP-N-acetylglucosamine acyltransferase: M911_05385.
Step 2: UDP-3-O-(3-hydroxytetradecanoyl)-N-acetylglucosamine <=> UDP-3-O-(3-hydroxytetradecanoyl)-D-glucosamine. UDP-3-O-(3-hydroxytetradecanoyl)-N-acetylglucosamine + H2O <=> UDP-3-O-(3-hydroxytetradecanoyl)-D-glucosamine + Acetate (R04587, EC 3.5.1.108). Catalysed by UDP-3-O-[3-hydroxymyristoyl] N-acetylglucosamine deacetylase: M911_02730.
Step 3: UDP-3-O-(3-hydroxytetradecanoyl)-D-glucosamine <=> UDP-2,3-bis(3-hydroxytetradecanoyl)glucosamine. UDP-3-O-(3-hydroxytetradecanoyl)-D-glucosamine + (3R)-3-Hydroxytetradecanoyl-[acyl-carrier protein] <=> UDP-2,3-bis(3-hydroxytetradecanoyl)glucosamine + Acyl-carrier protein (R04550, EC 2.3.1.191). Catalysed by UDP-3-O-[3-hydroxymyristoyl] glucosamine N-acyltransferase: M911_05375.
Step 4: UDP-2,3-bis(3-hydroxytetradecanoyl)glucosamine <=> Lipid X. UDP-2,3-bis(3-hydroxytetradecanoyl)glucosamine + H2O <=> UMP + Lipid X (R04549, EC 3.6.1.54). Catalysed by UDP-2,3-diacylglucosamine hydrolase: M911_03855.
Step 5: UDP-2,3-bis(3-hydroxytetradecanoyl)glucosamine + Lipid X <=> Lipid A disaccharide. UDP-2,3-bis(3-hydroxytetradecanoyl)glucosamine + Lipid X <=> UDP + Lipid A disaccharide (R04606, EC 2.4.1.182). Catalysed by lipid-A-disaccharide synthase: M911_05410.
Step 6: Lipid A disaccharide <=> 2,3,2'3'-Tetrakis(3-hydroxytetradecanoyl)-D-glucosaminyl-1,6-beta-D-glucosamine 1,4'-bisphosphate. ATP + Lipid A disaccharide <=> ADP + 2,3,2'3'-Tetrakis(3-hydroxytetradecanoyl)-D-glucosaminyl-1,6-beta-D-glucosamine 1,4'-bisphosphate (R04657, EC 2.7.1.130). Catalysed by tetraacyldisaccharide 4'-kinase: M911_06635.
Step 7: 2,3,2'3'-Tetrakis(3-hydroxytetradecanoyl)-D-glucosaminyl-1,6-beta-D-glucosamine 1,4'-bisphosphate <=> 3-Deoxy-D-manno-octulosonyl-lipid IV(A). Reaction R04658.
Step 8: 3-Deoxy-D-manno-octulosonyl-lipid IV(A) <=> KDO2-lipid IVA. Reaction R05074.
Step 9: KDO2-lipid IVA <=> Lauroyl-KDO2-lipid IV(A). Dodecanoyl-[acyl-carrier protein] + KDO2-lipid IVA <=> Lauroyl-KDO2-lipid IV(A) + Acyl-carrier protein (R05146, EC 2.3.1.241). Catalysed by Kdo2-lipid IVA lauroyltransferase/acyltransferase: M911_01150, M911_01720, M911_16425.
Step 10: Lauroyl-KDO2-lipid IV(A) <=> KDO2-lipid A. Reaction R05075.

## Methionine biosynthesis, aspartate => homoserine => methionine (module M00017, partly present)
Step 1: L-Aspartate <=> 4-Phospho-L-aspartate. Reaction R00480 (M911_06050), as in step 1 of module M00016.
Step 2: 4-Phospho-L-aspartate <=> L-Aspartate 4-semialdehyde. Reaction R02291 (M911_05935), as in step 2 of module M00016.
Step 3: L-Aspartate 4-semialdehyde <=> L-Homoserine. L-Homoserine + NAD+ <=> L-Aspartate 4-semialdehyde + NADH + H+ (R01773, EC 1.1.1.3). Catalysed by homoserine dehydrogenase: M911_07215. Alternatively: L-Homoserine + NADP+ <=> L-Aspartate 4-semialdehyde + NADPH + H+ (R01775, EC 1.1.1.3). Catalysed by homoserine dehydrogenase: M911_07215.
Step 4: L-Homoserine <=> O-Succinyl-L-homoserine. Succinyl-CoA + L-Homoserine <=> CoA + O-Succinyl-L-homoserine (R01777, EC 2.3.1.46). Catalysed by homoserine O-succinyltransferase/O-acetyltransferase: M911_01765.
Step 5: O-Succinyl-L-homoserine <=> L-Cystathionine. O-Succinyl-L-homoserine + L-Cysteine <=> L-Cystathionine + Succinate (R03260, EC 2.5.1.48). Catalysed by cystathionine gamma-synthase: M911_16050.
Step 6: From the product of step 3: L-Homoserine <=> O-Phospho-L-homoserine. Reaction R01771.
Step 7: O-Phospho-L-homoserine <=> L-Cystathionine. Reaction R13363.
Step 8: L-Cystathionine <=> L-Homocysteine. Reaction R01286.
Step 9: L-Homocysteine <=> L-Methionine. 5-Methyltetrahydrofolate + L-Homocysteine <=> Tetrahydrofolate + L-Methionine (R00946, EC 2.1.1.13). Catalysed by 5-methyltetrahydrofolate--homocysteine methyltransferase: M911_07585.

## C5 isoprenoid biosynthesis, non-mevalonate pathway (module M00096, partly present)
Step 1: D-Glyceraldehyde 3-phosphate + Pyruvate <=> 1-Deoxy-D-xylulose 5-phosphate. Pyruvate + D-Glyceraldehyde 3-phosphate <=> 1-Deoxy-D-xylulose 5-phosphate + CO2 (R05636, EC 2.2.1.7). Catalysed by 1-deoxy-D-xylulose-5-phosphate synthase: M911_03200.
Step 2: 1-Deoxy-D-xylulose 5-phosphate <=> 2-C-Methyl-D-erythritol 4-phosphate. 2-C-Methyl-D-erythritol 4-phosphate + NADP+ <=> 1-Deoxy-D-xylulose 5-phosphate + NADPH + H+ (R05688, EC 1.1.1.267). Catalysed by 1-deoxy-D-xylulose-5-phosphate reductoisomerase: M911_05350.
Step 3: 2-C-Methyl-D-erythritol 4-phosphate <=> 4-(Cytidine 5'-diphospho)-2-C-methyl-D-erythritol. Reaction R05633.
Step 4: 4-(Cytidine 5'-diphospho)-2-C-methyl-D-erythritol <=> 2-Phospho-4-(cytidine 5'-diphospho)-2-C-methyl-D-erythritol. 4-(Cytidine 5'-diphospho)-2-C-methyl-D-erythritol + ATP <=> 2-Phospho-4-(cytidine 5'-diphospho)-2-C-methyl-D-erythritol + ADP (R05634, EC 2.7.1.148). Catalysed by 4-diphosphocytidyl-2-C-methyl-D-erythritol kinase: M911_03425.
Step 5: 2-Phospho-4-(cytidine 5'-diphospho)-2-C-methyl-D-erythritol <=> 2-C-Methyl-D-erythritol 2,4-cyclodiphosphate. Reaction R05637.
Step 6: 2-C-Methyl-D-erythritol 2,4-cyclodiphosphate <=> 1-Hydroxy-2-methyl-2-butenyl 4-diphosphate. 2-C-Methyl-D-erythritol 2,4-cyclodiphosphate + 2 Reduced ferredoxin <=> 1-Hydroxy-2-methyl-2-butenyl 4-diphosphate + H2O + 2 Oxidized ferredoxin (R08689, EC 1.17.7.1). Catalysed by (E)-4-hydroxy-3-methylbut-2-enyl-diphosphate synthase: ispG (M911_05120). Alternatively: 1-Hydroxy-2-methyl-2-butenyl 4-diphosphate + H2O + Oxidized flavodoxin <=> 2-C-Methyl-D-erythritol 2,4-cyclodiphosphate + Reduced flavodoxin (R10859, EC 1.17.7.3). Catalysed by (E)-4-hydroxy-3-methylbut-2-enyl-diphosphate synthase: ispG.
Step 7: 1-Hydroxy-2-methyl-2-butenyl 4-diphosphate <=> Isopentenyl diphosphate. 1-Hydroxy-2-methyl-2-butenyl 4-diphosphate + 2 Reduced ferredoxin + 2 H+ <=> Isopentenyl diphosphate + 2 Oxidized ferredoxin + H2O (R05884, EC 1.17.7.4). Catalysed by 4-hydroxy-3-methylbut-2-en-1-yl diphosphate reductase: ispH (M911_16315).
Step 8: Isopentenyl diphosphate <=> Dimethylallyl diphosphate (R01123, EC 5.3.3.2). Catalysed by isopentenyl-diphosphate Delta-isomerase: M911_08265.

## Arginine biosynthesis, glutamate => acetylcitrulline => arginine (module M00845, partly present)
Step 1: L-Glutamate <=> N-Acetyl-L-glutamate. Reaction R00259 (M911_15325), as in step 1 of module M00028.
Step 2: N-Acetyl-L-glutamate <=> N-Acetyl-L-glutamate 5-phosphate. Reaction R02649 (M911_00630), as in step 2 of module M00028.
Step 3: N-Acetyl-L-glutamate 5-phosphate <=> N-Acetyl-L-glutamate 5-semialdehyde. Reaction R03443 (M911_03575), as in step 3 of module M00028.
Step 4: N-Acetyl-L-glutamate 5-semialdehyde <=> N-Acetylornithine. Reaction R02283 (M911_12565), as in step 4 of module M00028.
Step 5: N-Acetylornithine + Carbamoyl phosphate <=> N-Acetyl-L-citrulline. Reaction R07245.
Step 6: N-Acetyl-L-citrulline <=> L-Citrulline. N-Acetyl-L-citrulline + H2O <=> Acetate + L-Citrulline (R09107, EC 3.5.1.16). Catalysed by acetylornithine deacetylase: M911_15320.
Step 7: L-Citrulline + L-Aspartate <=> N-(L-Arginino)succinate. ATP + L-Citrulline + L-Aspartate <=> AMP + Diphosphate + N-(L-Arginino)succinate (R01954, EC 6.3.4.5). Catalysed by argininosuccinate synthase: M911_12485.
